BiGGr 562_13545: Glycerophospholipid metabolism
Organism: Escherichia coli (genome 562.13545)
39 reactions and 11 genes.
The model file names no subsystems; reactions are grouped by the subsystem or pathway that their identifiers have in BiGG, VMH, KEGG or MetaCyc, so a group may be only a fragment of its pathway.

1. Glycerophosphodiester phosphodiesterase (Glycerophosphocholine) (GPDDA1), EC 3.1.4.2, 3.1.4.46
   choline alfoscerate + H2O -> choline + sn-glycerol 3-phosphate(2-) + hydron  (cytosol)
   Genes: NDEOHFAL_03557
   Rhea 16061

2. CDP-diacylglycerol synthetase (n-C16:0) (DASYN160), EC 2.7.7.41
   CTP(4-) + hydron + 1,2-dihexadecanoyl-sn-glycerol-3-phosphate(2-) -> CDP-dipalmitoyl-sn-glycerol(2-) + diphosphate(3-)  (cytosol)
   Genes: NDEOHFAL_00172

3. CDP-Diacylglycerol pyrophostatase (n-C16:0) (CDAPPA160), EC 3.6.1.26
   CDP-dipalmitoyl-sn-glycerol(2-) + H2O -> cytidine 5'-monophosphate(2-) + 2 hydron + 1,2-dihexadecanoyl-sn-glycerol-3-phosphate(2-)  (cytosol)
   Genes: NDEOHFAL_04053

4. aldose reductase (acetol) (ALR4x)
   hydroxyacetone + hydron + NADH(2-) -> (R)-propane-1,2-diol + NAD(1-)  (cytosol)
   Genes: NDEOHFAL_04080

5. Phosphatidate phosphatase (n-C16:0) (PAPA160), EC 3.1.3.4
   H2O + 1,2-dihexadecanoyl-sn-glycerol-3-phosphate(2-) -> 1,2-dipalmitoyl-sn-glycerol + phosphate  (cytosol)
   Genes: NDEOHFAL_01391
   Rhea 43236

6. diacylglycerol kinase (n-C16:0) (DAGK160), EC 2.7.1.107
   1,2-dipalmitoyl-sn-glycerol + ATP(4-) -> ADP(3-) + hydron + 1,2-dihexadecanoyl-sn-glycerol-3-phosphate(2-)  (cytosol)
   Genes: NDEOHFAL_04182
   Rhea 63324

7. Glycerophosphodiester phosphodiesterase (Glycerophosphoinositol) (GPDDA5), EC 3.1.4.44
   1-(sn-glycero-3-O-phosphonato)-1D-myo-inositol + H2O -> sn-glycerol 3-phosphate(2-) + hydron + myo-inositol  (cytosol)
   Genes: NDEOHFAL_03557
   Rhea 16501

8. Glycerophosphodiester phosphodiesterase (Glycerophosphocholine) (GPDDA1pp), EC 3.1.4.2, 3.1.4.46
   choline alfoscerate + H2O -> choline + sn-glycerol 3-phosphate(2-) + hydron  (periplasm)
   Genes: NDEOHFAL_02328
   Rhea 16061

9. Glycerophosphodiester phosphodiesterase (Glycerophosphoinositol) (GPDDA5pp), EC 3.1.4.44
   1-(sn-glycero-3-O-phosphonato)-1D-myo-inositol + H2O -> sn-glycerol 3-phosphate(2-) + hydron + myo-inositol  (periplasm)
   Genes: NDEOHFAL_02328
   Rhea 16501

10. Glycerophosphodiester phosphodiesterase (Glycerophosphoserine) (GPDDA3pp), EC 3.1.4.46
   sn-glycero-3-phosphoserine(1-) + H2O -> sn-glycerol 3-phosphate(2-) + hydron + L-serine  (periplasm)
   Genes: NDEOHFAL_02328
   Rhea 29875

11. Glycerophosphodiester phosphodiesterase (Glycerophosphoglycerol) (GPDDA4), EC 3.1.4.46
   sn-glycero-3-phosphoglycerol(1-) + H2O -> sn-glycerol 3-phosphate(2-) + glycerol + hydron  (cytosol)
   Genes: NDEOHFAL_03557
   Rhea 29907

12. Lysophospholipase L2 (2-acylglycerophosphoethanolamine, n-C14:0) (LPLIPAL2E140)
   PE(0:0/14:0) + H2O -> glycerophosphatidylethanolamine + hydron + tetradecanoate  (cytosol)
   Genes: NDEOHFAL_03959

13. Glycerophosphodiester phosphodiesterase (Glycerophosphoethanolamine) (GPDDA2), EC 3.1.4.2, 3.1.4.46
   glycerophosphatidylethanolamine + H2O -> ethanolaminium(1+) + sn-glycerol 3-phosphate(2-) + hydron  (cytosol)
   Genes: NDEOHFAL_03557

14. Phospholipase A1 (phosphatidylethanolamine, n-C16:0) (periplasm) (PLIPA1E160pp), EC 3.1.1.32
   H2O + 1,2-dihexadecanoyl-sn-glycero-3-phosphoethanolamine zwitterion -> 2-hexadecanoyl-sn-glycero-3-phosphoethanolamine zwitterion + hydron + hexadecanoate  (periplasm)
   Genes: NDEOHFAL_03955

15. Lysophospholipase L2 (2-acylglycerophosphoethanolamine, n-C18:0) (LPLIPAL2E180), EC 3.1.1.5
   2-octadecanoyl-sn-glycero-3-phosphoethanolamine + H2O -> glycerophosphatidylethanolamine + hydron + octadecanoate  (cytosol)
   Genes: NDEOHFAL_03959

16. 2-acyl-glycerophospho-ethanolamine acyltransferase (n-C18:0) (2AGPEAT180), EC 2.3.1.40
   2-octadecanoyl-sn-glycero-3-phosphoethanolamine + ATP(4-) + octadecanoate -> adenosine 5'-monophosphate(2-) + 1,2-distearoylphosphatidylethanolamine zwitterion + diphosphate(3-)  (cytosol)
   Genes: NDEOHFAL_02958

17. Phospholipase A1 (phosphatidylethanolamine, n-C18:0) (periplasm) (PLIPA1E180pp), EC 3.1.1.32
   H2O + 1,2-distearoylphosphatidylethanolamine zwitterion -> 2-octadecanoyl-sn-glycero-3-phosphoethanolamine + hydron + octadecanoate  (periplasm)
   Genes: NDEOHFAL_03955

18. Phosphatidate phosphatase (periplasmic, n-C14:0) (PAPA140pp)
   H2O + 1,2-dimyrsitoylphosphatidate(2-) -> 1,2 ditetradecanoylglycerol + phosphate  (periplasm)
   Genes: NDEOHFAL_01391

19. Phosphatidate phosphatase (periplasmic, n-C16:0) (PAPA160pp), EC 3.1.3.4
   H2O + 1,2-dihexadecanoyl-sn-glycerol-3-phosphate(2-) -> 1,2-dipalmitoyl-sn-glycerol + phosphate  (periplasm)
   Genes: NDEOHFAL_01391
   Rhea 43236

20. Glycerophosphodiester phosphodiesterase (Glycerophosphoserine) (GPDDA3), EC 3.1.4.46
   sn-glycero-3-phosphoserine(1-) + H2O -> sn-glycerol 3-phosphate(2-) + hydron + L-serine  (cytosol)
   Genes: NDEOHFAL_03557
   Rhea 29875

21. Lysophospholipase L1 (2-acylglycerophosphoglycerol, n-C18:0) (periplasm) (LPLIPAL1G180pp)
   1-octadecanoyl-sn-glycero-3-phospho-(1'-sn-glycerol)(1-) + H2O -> sn-glycero-3-phosphoglycerol(1-) + hydron + octadecanoate  (periplasm)
   Genes: NDEOHFAL_00523

22. Glycerophosphodiester phosphodiesterase (Glycerophosphoglycerol) (GPDDA4pp), EC 3.1.4.46
   sn-glycero-3-phosphoglycerol(1-) + H2O -> sn-glycerol 3-phosphate(2-) + glycerol + hydron  (periplasm)
   Genes: NDEOHFAL_02328
   Rhea 29907

23. Lysophospholipase L1 (2-acylglycerophosphoglycerol, n-C16:0) (periplasm) (LPLIPAL1G160pp)
   1-hexadecanoyl-sn-glycero-3-phospho-(1'-sn-glycerol)(1-) + H2O -> sn-glycero-3-phosphoglycerol(1-) + hydron + hexadecanoate  (periplasm)
   Genes: NDEOHFAL_00523

24. Phospholipase A2 (phosphatidylethanolamine, n-C16:0) (periplasm) (PLIPA2E160pp)
   H2O + 1,2-dihexadecanoyl-sn-glycero-3-phosphoethanolamine zwitterion -> 1-hexadecanoyl-sn-glycero-3-phosphoethanolamine zwitterion + hydron + hexadecanoate  (periplasm)
   Genes: NDEOHFAL_03955
   Rhea 62100

25. Lysophospholipase L1 (2-acylglycerophosphoethanolamine, n-C16:0) (periplasm) (LPLIPAL1E160pp)
   1-hexadecanoyl-sn-glycero-3-phosphoethanolamine zwitterion + H2O -> glycerophosphatidylethanolamine + hydron + hexadecanoate  (periplasm)
   Genes: NDEOHFAL_00523

26. Glycerophosphodiester phosphodiesterase (Glycerophosphoethanolamine) (GPDDA2pp), EC 3.1.4.2, 3.1.4.46
   glycerophosphatidylethanolamine + H2O -> ethanolaminium(1+) + sn-glycerol 3-phosphate(2-) + hydron  (periplasm)
   Genes: NDEOHFAL_02328

27. Lysophospholipase L1 (2-acylglycerophosphotidate, n-C18:0) (periplasm) (LPLIPAL1A180pp), EC 3.1.1.5
   1-stearoyl-sn-glycero-3-phosphate(2-) + H2O -> sn-glycerol 3-phosphate(2-) + hydron + octadecanoate  (periplasm)
   Genes: NDEOHFAL_00523

28. Lysophospholipase L1 (2-acylglycerophosphoethanolamine, n-C14:0) (periplasm) (LPLIPAL1E140pp)
   1-myristoyl-sn-glycero-3-phosphoethanolamine zwitterion + H2O -> glycerophosphatidylethanolamine + hydron + tetradecanoate  (periplasm)
   Genes: NDEOHFAL_00523

29. Lysophospholipase L1 (2-acylglycerophosphoglycerol, n-C14:0) (periplasm) (LPLIPAL1G140pp)
   1-tetradecanoyl-sn-glycero-3-phospho-(1'-sn-glycerol)(1-) + H2O -> sn-glycero-3-phosphoglycerol(1-) + hydron + tetradecanoate  (periplasm)
   Genes: NDEOHFAL_00523

30. Lysophospholipase L2 (2-acylglycerophosphoethanolamine, n-C16:0) (LPLIPAL2E160), EC 3.1.1.5
   2-hexadecanoyl-sn-glycero-3-phosphoethanolamine zwitterion + H2O -> glycerophosphatidylethanolamine + hydron + hexadecanoate  (cytosol)
   Genes: NDEOHFAL_03959

31. 2-acyl-glycerophospho-ethanolamine acyltransferase (n-C16:0) (2AGPEAT160), EC 2.3.1.40
   2-hexadecanoyl-sn-glycero-3-phosphoethanolamine zwitterion + ATP(4-) + hexadecanoate -> adenosine 5'-monophosphate(2-) + 1,2-dihexadecanoyl-sn-glycero-3-phosphoethanolamine zwitterion + diphosphate(3-)  (cytosol)
   Genes: NDEOHFAL_02958

32. Phospholipase A2 (phosphatidate, n-C16:0) (periplasm) (PLIPA2A160pp), EC 3.1.1.4
   H2O + 1,2-dihexadecanoyl-sn-glycerol-3-phosphate(2-) -> 1-palmitoyl-sn-glycerol 3-phosphate(2-) + hydron + hexadecanoate  (periplasm)
   Genes: NDEOHFAL_03955
   Rhea 63304

33. Lysophospholipase L1 (2-acylglycerophosphotidate, n-C16:0) (periplasm) (LPLIPAL1A160pp), EC 3.1.1.5
   1-palmitoyl-sn-glycerol 3-phosphate(2-) + H2O -> sn-glycerol 3-phosphate(2-) + hydron + hexadecanoate  (periplasm)
   Genes: NDEOHFAL_00523
   Rhea 49092

34. Lysophospholipase L1 (2-acylglycerophosphotidate, n-C12:0) (periplasm) (LPLIPAL1A120pp), EC 3.1.1.5
   1-lauroyl-sn-glycerol 3-phosphate(2-) + H2O -> dodecanoate + sn-glycerol 3-phosphate(2-) + hydron  (periplasm)
   Genes: NDEOHFAL_00523

35. Lysophospholipase L1 (2-acylglycerophosphoethanolamine, n-C12:0) (periplasm) (LPLIPAL1E120pp)
   PE(12:0/0:0) + H2O -> dodecanoate + glycerophosphatidylethanolamine + hydron  (periplasm)
   Genes: NDEOHFAL_00523

36. Phospholipase A2 (phosphatidylethanolamine, n-C18:0) (periplasm) (PLIPA2E180pp)
   H2O + 1,2-distearoylphosphatidylethanolamine zwitterion -> 1-stearoyl-sn-glycero-3-phosphoethanolamine + hydron + octadecanoate  (periplasm)
   Genes: NDEOHFAL_03955

37. Lysophospholipase L1 (2-acylglycerophosphoethanolamine, n-C18:0) (periplasm) (LPLIPAL1E180pp)
   1-stearoyl-sn-glycero-3-phosphoethanolamine + H2O -> glycerophosphatidylethanolamine + hydron + octadecanoate  (periplasm)
   Genes: NDEOHFAL_00523

38. diacylglycerol kinase (n-C14:0) (DAGK140)
   1,2 ditetradecanoylglycerol + ATP(4-) -> ADP(3-) + hydron + 1,2-dimyrsitoylphosphatidate(2-)  (cytosol)
   Genes: NDEOHFAL_04182

39. Phosphatidate phosphatase (n-C14:0) (PAPA140)
   H2O + 1,2-dimyrsitoylphosphatidate(2-) -> 1,2 ditetradecanoylglycerol + phosphate  (cytosol)
   Genes: NDEOHFAL_01391

Genes: NDEOHFAL_03557, NDEOHFAL_02328, NDEOHFAL_03959, NDEOHFAL_03955, NDEOHFAL_02958, NDEOHFAL_00172, NDEOHFAL_01391, NDEOHFAL_04053, NDEOHFAL_04080, NDEOHFAL_00523, NDEOHFAL_04182